GCA_006742065.1 (dienerlab/2026_strain_course): 2,4-dinitrotoluene degradation
Organism: an organism or community that the file does not name
3 reactions and 1 gene.

reaction | equation | compartment | EC | gene rule | PMID
rxn00671_c0: 2-Methyl-3-oxopropanoate:NAD+ oxidoreductase (CoA-propanoylating) | NAD + CoA + 3-Oxo-2-methylpropanoate → CO2 + NADH + Propionyl-CoA | cytosol | 1.2.1.27 | AP019716_1_2358 | -
rxn02424_c0: 3-Oxopropanoate:NAD+ oxidoreductase (decarboxylating, CoA-acetylating) | H2O + NAD + CoA + 3-Oxo-2-methylpropanoate → H+ + NADH + H2CO3 + Propionyl-CoA | cytosol | 1.2.1.27 | AP019716_1_2358 | -
rxn15094_c0: (S)-Methylmalonate semialdehyde:NAD+ oxidoreductase (CoA-propanoylating) | NAD + CoA + (2S)-2-methyl-3-oxopropanoate → CO2 + NADH + Propionyl-CoA | cytosol | 1.2.1.27 | AP019716_1_2358 | -